One subsystem of AGORA2 Salmonella enterica subsp enterica serovar Typhimurium str STm8, a genome-scale metabolic model of Salmonella enterica subsp enterica serovar Typhimurium str STm8, version 2.01: 14 reactions and 22 genes.

1. 4-amino-5-hydroxymethyl-2-methylpyrimidine synthetase
   5-amino-1-(5-phospho-D-ribosyl)imidazole + H2O => 4-Amino-5-hydroxymethyl-2-methylpyrimidine + glycolaldehyde + 0.5 O2 + phosphate  (cytosol)
   Genes: B576_RS36850

2. hydroxymethylpyrimidine kinase (ATP), EC 2.7.1.49
   4-Amino-5-hydroxymethyl-2-methylpyrimidine + ATP => 4-Amino-2-methyl-5-phosphomethylpyrimidine + ADP + H+  (cytosol)
   Genes: B576_RS43640

3. phosphomethylpyrimidine kinase, EC 2.7.4.7
   4-Amino-2-methyl-5-phosphomethylpyrimidine + ATP => 2-Methyl-4-amino-5-hydroxymethylpyrimidine diphosphate + ADP  (cytosol)
   Genes: 1218148.3.2296_18.peg

4. thiamine-phosphate diphosphorylase, EC 2.5.1.3
   2-Methyl-4-amino-5-hydroxymethylpyrimidine diphosphate + 4-Methyl-5-(2-phosphoethyl)-thiazole + H+ => Diphosphate + Thiamin monophosphate  (cytosol)
   Genes: B576_RS36845

5. thiamine-phosphate kinase, EC 2.7.4.16
   ATP + Thiamin monophosphate => ADP + Thiamine diphosphate  (cytosol)
   Genes: B576_RS47210 or WP_000752138.1

6. Thiamine-phosphate diphosphorylase
   2-Methyl-4-amino-5-hydroxymethylpyrimidine diphosphate + 4-Methyl-5-[2-(phosphonooxy)ethyl]-1,3-thiazole-2-carboxylate + 2 H+ <=> CO2 + Diphosphate + Thiamin monophosphate  (cytosol)
   Genes: 1218148.3.4277_5.peg

7. 4-amino-2-methyl-5-phosphomethylpyrimidine synthetase
   5-amino-1-(5-phospho-D-ribosyl)imidazole + H2O + NAD+ => 4-Amino-2-methyl-5-phosphomethylpyrimidine + 2 Formate + 3 H+ + NADH  (cytosol)

8. 4-amino-2-methyl-5-phosphomethylpyrimidine synthetase
   5-amino-1-(5-phospho-D-ribosyl)imidazole + S-Adenosyl-L-methionine => 4-Amino-2-methyl-5-phosphomethylpyrimidine + carbon monoxide + 5-Deoxyadenosine + Formate + 2 H+ + L-methionine  (cytosol)
   Genes: 1218148.3.4278_16.peg

9. tRNA uracil 4-sulfurtransferase
   Adenylyl-[ThiS protein] + S-sulfanylcysteine-[IscS protein] + NADPH <=> AMP + HS-[IscS protein] + NADP+ + Thiocarboxy-[ThiS protein]  (cytosol)
   Genes: 1218148.3.477_21.peg

10. Thiazole synthase
   1-deoxy-D-xylulose 5-phosphate + Iminoglycine + Thiocarboxy-[ThiS protein] <=> 2-[(2R,5Z)-2-Carboxy-4-methylthiazol-5(2H)-ylidene]ethyl phosphate + 2 H2O + H+ + [ThiS protein]  (cytosol)
   Genes: 1218148.3.4274.peg

11. thiazole phosphate synthesis
   ATP + L-cysteine + 1-deoxy-D-xylulose 5-phosphate + L-tyrosine => 4-Hydroxy-benzyl alcohol + 4-Methyl-5-(2-phosphoethyl)-thiazole + L-alanine + AMP + CO2 + H2O + H+ + Diphosphate  (cytosol)
   Genes: B576_RS36830 and (B576_RS36835 or WP_001166831.1) and B576_RS36840 and unknown gene and WP_000143859.1 and unknown gene

12. thiamine kinase, EC 2.7.1.89
   ATP + Thiamin => ADP + H+ + Thiamin monophosphate  (cytosol)
   Genes: (B576_RS30785 or WP_001257342.1) or WP_001030542.1

13. thiaminase, EC 3.5.99.2
   H2O + Thiamin => 4-Amino-5-hydroxymethyl-2-methylpyrimidine + 4-Methyl-5-(2-hydroxyethyl)-thiazole + H+  (cytosol)
   Genes: WP_001237059.1 or B576_RS48505

14. hydroxyethylthiazole kinase, EC 2.7.1.50
   4-Methyl-5-(2-hydroxyethyl)-thiazole + ATP => 4-Methyl-5-(2-phosphoethyl)-thiazole + ADP + H+  (cytosol)
   Genes: WP_020979298.1 or B576_RS43645

Genes: B576_RS36850, 1218148.3.4278_16.peg, 1218148.3.4274.peg, WP_020979298.1, B576_RS43645, B576_RS43640, 1218148.3.2296_18.peg, 1218148.3.477_21.peg, B576_RS36830, B576_RS36835, WP_001166831.1, B576_RS36840, WP_000143859.1, B576_RS30785, WP_001257342.1, WP_001030542.1, WP_001237059.1, B576_RS48505, B576_RS47210, WP_000752138.1, B576_RS36845, 1218148.3.4277_5.peg

Subsystem: Thiamine metabolism